Cardiolipin Biosynthesis CL(10:0/18:0/18:0/20:1(13Z)) (SMP0004822, PW005620)

Organism: Saccharomyces cerevisiae
Category: Metabolite Pathway / Metabolic

Description:
The biosynthesis of cardiolipin (CL) begins in the endoplasmic reticulum. Glycerone phosphate interacts with an NADPH resulting in the release of NADP and glycerol 3-phosphate. Glycerol 3-phosphate reacts with glycerol-3-phosphate O-acyltransferase resulting in the release of 1-acyl-sn-glycerol 3-phosphate (lysophosphatidic acid or LysoPA). The resulting compound reacts with an acyl-CoA via lysophosphatidate acyltransferase, resulting in the release of a phosphatidic acid (PA or 1,2-diacyl-sn-glycerol 3-phosphate). Phosphatidic acid is transported to the mitochondrial outer membrane. Once in, it gets transported into the mitochondrial inner membrane. The phosphatidic acid reacts with cytidine triphosphate through a phosphatidate cytidyltransferase resulting in the release of a CDP-diacylglycerol (CDP-DG). The resulting compound reacts with a glycerol 3-phosphate through a CDP-diacylglycerol-glycerol-3-phosphate 3-phosphatidyltransferase resulting in the release of cytidine monophosphate and phosphatidylglycerophosphate (PGP). PGP reacts with phosphatidylglycerophosphatase GEP4 resulting in the release of phosphatidylglycerol (PG). PG reacts with a CDP-DG through a cardiolipin synthase resulting in the release of CL and cytidine monophosphate. Cardiolipin remodelling begins with the removal of an acyl chain to form 1-monolysocardiolipin (1-MLCL) via the lipase Cld1p. This is followed by the enzyme Taz1p transferring an acyl chain from a phospholipid (e.g. phosphatidylcholine) to reform cardiolipin.

Steps:
1. Hydrogen Ion + Glycerone phosphate + NADPH => NADP + Glycerol 3-phosphate
2. (2E)-Hexadecenoyl-CoA + Glycerol 3-phosphate => Coenzyme A + 1-palmitoylglycerol 3-phosphate; catalyst: Glycerol-3-phosphate O-acyltransferase (GPT2, SCT1)
3. Palmityl-CoA + 1-palmitoylglycerol 3-phosphate => Coenzyme A + PA(10:0/18:0); catalyst: oleoyl-CoA: lysophosphatidate acyltransferase (LOA1, ALE1, TGL4, SLC1, TGL5)
4. Transport: PA(10:0/18:0) [Mitochondrial Outer Membrane] => PA(10:0/18:0) [Inner Membrane]; transporter: Ups1/Mdm35p heterodimer (UPS1, MDM35)
5. Transport: PA(10:0/18:0) [Endoplasmic Reticulum] => PA(10:0/18:0) [Mitochondrial Outer Membrane]; transporter: ERMES COMPLEX (MMM1, MDM12, MDM10, MDM34)
6. Cytidine triphosphate + Hydrogen Ion + PA(10:0/18:0) => CDP-DG(10:0/18:0) + Pyrophosphate; catalyst: Phosphatidate cytidylyltransferase (CDS1, TAM41); EC 2.7.7.41
7. CDP-DG(10:0/18:0) + Glycerol 3-phosphate => Cytidine monophosphate + PGP(16:0/16:0) + Hydrogen Ion; catalyst: CDP-diacylglycerol--glycerol-3-phosphate 3-phosphatidyltransferase (PGS1); EC 2.7.8.5
8. Water + PGP(16:0/16:0) => PG(16:0/16:0) + Phosphate; catalyst: Phosphatidylglycerophosphatase GEP4, mitochondrial (GEP4); EC 3.1.3.27
9. PG(16:0/16:0) + CDP-DG(18:0/20:1(13Z)) => Cytidine monophosphate + CL(10:0/18:0/18:0/20:1(13Z)) + Hydrogen Ion; catalyst: Cardiolipin synthase (CMP-forming) (CRD1); EC 2.7.8.41
10. CL(10:0/18:0/18:0/20:1(13Z)) => CL(10:0/18:0/18:0/20:1(13Z)) (the change is not specified)
11. CL(10:0/18:0/18:0/20:1(13Z)) => 1-MLCL(0:0/10:0/18:0/18:0); catalyst: lipase Cldp1 (CENPK1137D_3078)
12. 1-MLCL(0:0/10:0/18:0/18:0) => 2-MLCL(10:0/18:0/18:0/0:0)
13. 2-MLCL(10:0/18:0/18:0/0:0) => 2-MLCL(10:0/18:0/18:0/0:0) (the change is not specified)
14. 2-MLCL(10:0/18:0/18:0/0:0) => CL(10:0/18:0/18:0/20:1(13Z)); catalyst: transacylase Taz1p (CENPK1137D_1833)

Proteins:
Glycerol-3-phosphate O-acyltransferase 2 (GPT2, P36148); Glycerol-3-phosphate O-acyltransferase 1 (SCT1, P32784); acyl-CoA:lyso-phospholipid acyltransferase (ALE1, Q08548); Probable 1-acyl-sn-glycerol-3-phosphate acyltransferase (SLC1, P33333); Lipase 4 (TGL4, P36165); Lysophosphatidic acid:oleoyl-CoA acyltransferase 1 (LOA1, Q06508); Lipase 5 (TGL5, Q12043); CDP-diacylglycerol--glycerol-3-phosphate 3-phosphatidyltransferase (PGS1, P25578); Phosphatidate cytidylyltransferase, mitochondrial (TAM41, P53230); Phosphatidylglycerophosphatase GEP4, mitochondrial (GEP4, P38812); Protein UPS1, mitochondrial (UPS1, Q05776); Mitochondrial distribution and morphology protein 34 (MDM34, P53083); Phosphatidate cytidylyltransferase (CDS1, P38221); Mitochondrial distribution and morphology protein 35 (MDM35, O60200); Maintenance of mitochondrial morphology protein 1 (MMM1, P41800); Mitochondrial distribution and morphology protein 10 (MDM10, P18409); Mitochondrial distribution and morphology protein 12 (MDM12, Q92328); Cardiolipin synthase (CMP-forming) (CRD1, Q07560); lipase Cldp1 (CENPK1137D_3078, N1P9W4); transacylase Taz1p (CENPK1137D_1833, N1NWI7)

Metabolites:
(2E)-Hexadecenoyl-CoA; 1-MLCL(0:0/10:0/18:0/18:0); 1-palmitoylglycerol 3-phosphate; 2-MLCL(10:0/18:0/18:0/0:0); CDP-DG(10:0/18:0); CDP-DG(18:0/20:1(13Z)); CL(10:0/18:0/18:0/20:1(13Z)); Coenzyme A; Cytidine monophosphate; Cytidine triphosphate; Glycerol 3-phosphate; Glycerone phosphate; Hydrogen Ion; NADP; NADPH; PA(10:0/18:0); PG(16:0/16:0); PGP(16:0/16:0); Palmityl-CoA; Phosphate; Pyrophosphate; Water

References:
PMID 8196651, PMID 7961476, PMID 15210723, PMID 7476212, PMID 8789261, PMID 9169874, PMID 11544256, PMID 8196765, PMID 24374639, PMID 7608137, PMID 1332308, PMID 8972579, PMID 8203164